Cardiolipin Biosynthesis CL(a-13:0/a-13:0/17:0/19:0) (SMP0348333)

Organism: Homo sapiens
Category: Metabolite Pathway / Metabolic

Summary:
Cardiolipin (CL) is an important component of the inner mitochondrial membrane where it constitutes about 20% of the total lipid composition. It is essential for the optimal function of numerous enzymes that are involved in mitochondrial energy metabolism (Wikipedia). Cardiolipin biosynthesis occurs mainly in the mitochondria, but there also exists an alternative synthesis route for CDP-diacylglycerol that takes place in the endoplasmic reticulum. This second route may supplement this pathway. All membrane-localized enzymes are coloured dark green in the image. First, dihydroxyacetone phosphate (or glycerone phosphate) from glycolysis is used by the cytosolic enzyme glycerol-3-phosphate dehydrogenase [NAD(+)] to synthesize sn-glycerol 3-phosphate. Second, the mitochondrial outer membrane enzyme glycerol-3-phosphate acyltransferase esterifies an acyl-group to the sn-1 position of sn-glycerol 3-phosphate to form 1-acyl-sn-glycerol 3-phosphate (lysophosphatidic acid or LPA). Third, the enzyme 1-acyl-sn-glycerol-3-phosphate acyltransferase converts LPA into phosphatidic acid (PA or 1,2-diacyl-sn-glycerol 3-phosphate) by esterifying an acyl-group to the sn-2 position of the glycerol backbone. PA is then transferred to the inner mitochondrial membrane to continue cardiolipin synthesis. Fourth, magnesium-dependent phosphatidate cytidylyltransferase catalyzes the conversion of PA into CDP-diacylglycerol. Fifth, CDP-diacylglycerol--glycerol-3-phosphate 3-phosphatidyltransferase synthesizes phosphatidylglycerophosphate (PGP). Sixth, phosphatidylglycerophosphatase and protein-tyrosine phosphatase dephosphorylates PGP to form phosphatidylglycerol (PG). Last, cardiolipin synthase catalyzes the synthesis of cardiolipin by transferring a phosphatidyl group from a second CDP-diacylglycerol to PG. It requires a divalent metal cation cofactor.

Proteins:
Glycerol-3-phosphate dehydrogenase [NAD(+)], cytoplasmic (GPD1, P21695); 1-Acyl-sn-glycerol-3-phosphate acyltransferase epsilon (AGPAT5, Q9NUQ2); Phosphatidate cytidylyltransferase 2 (CDS2, O95674); CDP-diacylglycerol--glycerol-3-phosphate 3-phosphatidyltransferase, mitochondrial (PGS1, Q32NB8); Phosphatidylglycerophosphatase and protein-tyrosine phosphatase 1 (PTPMT1, Q8WUK0); Cardiolipin synthase (CRLS1, Q9UJA2); Glycerol-3-phosphate acyltransferase

Genes in the diagram:
GPAM

Metabolites:
Anteisotridecanoyl-CoA; CDP-DG(a-13:0/a-13:0); Coenzyme A; Cytidine monophosphate; Cytidine triphosphate; Dihydroxyacetone phosphate; Glycerol 3-phosphate; Hydrogen Ion; LysoPA(a-13:0/0:0); NAD; NADH; PA(a-13:0/a-13:0); PG(16:0/16:0); PGP(a-13:0/a-13:0); Phosphate; Pyrophosphate; Water

Reactions among these elements:
1. Dihydroxyacetone phosphate + NADH => Glycerol 3-phosphate + NAD; catalyst: Glycerol-3-phosphate dehydrogenase [NAD(+)], cytoplasmic (GPD1)
2. Anteisotridecanoyl-CoA + Glycerol 3-phosphate => Coenzyme A + LysoPA(a-13:0/0:0); catalyst: Glycerol-3-phosphate acyltransferase (GPAM)
3. LysoPA(a-13:0/0:0) + Anteisotridecanoyl-CoA => PA(a-13:0/a-13:0) + Coenzyme A; catalyst: 1-Acyl-sn-glycerol-3-phosphate acyltransferase epsilon (AGPAT5)
4. Cytidine triphosphate + PA(a-13:0/a-13:0) => Pyrophosphate + CDP-DG(a-13:0/a-13:0); catalyst: Phosphatidate cytidylyltransferase 2 (CDS2)
5. CDP-DG(a-13:0/a-13:0) + Glycerol 3-phosphate => PGP(a-13:0/a-13:0) + Cytidine monophosphate; catalyst: CDP-diacylglycerol--glycerol-3-phosphate 3-phosphatidyltransferase, mitochondrial (PGS1)

References:
PMID 16678169, PMID 21173190, PMID 22409430, PMID 16460752, PMID 24549054, PMID 7772607, PMID 14702039, PMID 17974005